One subsystem of EMBL GEMs Clostridium pasteurianum GL11, a genome-scale metabolic model of Clostridium pasteurianum GL11: 3 reactions and 4 genes.
The model file names no subsystems; reactions are grouped by the subsystem or pathway that their identifiers have in BiGG, VMH, KEGG or MetaCyc, so a group may be only a fragment of its pathway.

- Glycolate + O2 => Glyoxylate + Hydrogen peroxide in the cytosol. Glycolate oxidase (EC 1.1.3.15), encoded by WP_066022241.1 or WP_066022364.1.
- Glyoxylate + H2O + Nicotinamide adenine dinucleotide => 2 H+ + Nicotinamide adenine dinucleotide - reduced + Oxalate in the cytosol. Glyoxylate oxidase, encoded by WP_066020483.1.
- Glycine + H2O + O2 => Glyoxylate + Hydrogen peroxide + Ammonium in the cytosol. Glycine oxidase (EC 1.4.3.19, 1.4.3.3), encoded by WP_066019425.1.

Genes: WP_066020483.1, WP_066022241.1, WP_066022364.1, WP_066019425.1

Subsystem: Glyoxylate and dicarboxylate metabolism